A KEGG organism pathway
Organism: Yersinia pestis KIM10+ (biovar Mediaevalis) (Prokaryotes > Bacteria > Enterobacteria > Yersinia)
Derived from the reference map by orthology, which does not show that the pathway is active here.

Reaction sequence 1
Step 1: L-Aspartate => 4-Phospho-L-aspartate. ATP + L-Aspartate <=> ADP + 4-Phospho-L-aspartate (R00480, EC 2.7.2.4). Catalysed by aspartate kinase: lysC (y0023); bifunctional aspartokinase / homoserine dehydrogenase 1: thrA (y3718); bifunctional aspartokinase / homoserine dehydrogenase 2: metL (y0303).
Step 2: 4-Phospho-L-aspartate => L-Aspartate 4-semialdehyde. L-Aspartate 4-semialdehyde + Orthophosphate + NADP+ <=> 4-Phospho-L-aspartate + NADPH + H+ (R02291, EC 1.2.1.11). Catalysed by aspartate-semialdehyde dehydrogenase: asd (y3880).
Step 3: L-Aspartate 4-semialdehyde => (2S,4S)-4-Hydroxy-2,3,4,5-tetrahydrodipicolinate. L-Aspartate 4-semialdehyde + Pyruvate <=> (2S,4S)-4-Hydroxy-2,3,4,5-tetrahydrodipicolinate + H2O (R10147, EC 4.3.3.7). Catalysed by 4-hydroxy-tetrahydrodipicolinate synthase: dapA (y1418).
Step 4: (2S,4S)-4-Hydroxy-2,3,4,5-tetrahydrodipicolinate => 2,3,4,5-Tetrahydrodipicolinate. 2,3,4,5-Tetrahydrodipicolinate + NAD+ + H2O <=> (2S,4S)-4-Hydroxy-2,3,4,5-tetrahydrodipicolinate + NADH + H+ (R04198, EC 1.17.1.8). Catalysed by 4-hydroxy-tetrahydrodipicolinate reductase: dapB (y3694). Alternatively: 2,3,4,5-Tetrahydrodipicolinate + NADP+ + H2O <=> (2S,4S)-4-Hydroxy-2,3,4,5-tetrahydrodipicolinate + NADPH + H+ (R04199, EC 1.17.1.8). Catalysed by 4-hydroxy-tetrahydrodipicolinate reductase: dapB.
Step 5: 2,3,4,5-Tetrahydrodipicolinate => N-Succinyl-2-L-amino-6-oxoheptanedioate. Succinyl-CoA + 2,3,4,5-Tetrahydrodipicolinate + H2O <=> CoA + N-Succinyl-2-L-amino-6-oxoheptanedioate (R04365, EC 2.3.1.117). Catalysed by 2,3,4,5-tetrahydropyridine-2,6-dicarboxylate N-succinyltransferase: dapD (y3140).
Step 6: N-Succinyl-2-L-amino-6-oxoheptanedioate <=> N-Succinyl-LL-2,6-diaminoheptanedioate. N-Succinyl-LL-2,6-diaminoheptanedioate + 2-Oxoglutarate <=> N-Succinyl-2-L-amino-6-oxoheptanedioate + L-Glutamate (R04475, EC 2.6.1.17). Catalysed by acetylornithine/N-succinyldiaminopimelate aminotransferase: argD (y3954).
Step 7: N-Succinyl-LL-2,6-diaminoheptanedioate => LL-2,6-Diaminoheptanedioate. N-Succinyl-LL-2,6-diaminoheptanedioate + H2O <=> Succinate + LL-2,6-Diaminoheptanedioate (R02734, EC 3.5.1.18). Catalysed by succinyl-diaminopimelate desuccinylase: dapE (y1427).
Step 8: LL-2,6-Diaminoheptanedioate <=> meso-2,6-Diaminoheptanedioate (R02735, EC 5.1.1.7). Catalysed by diaminopimelate epimerase: dapF (y0385).
Step 9: meso-2,6-Diaminoheptanedioate => L-Lysine. meso-2,6-Diaminoheptanedioate <=> L-Lysine + CO2 (R00451, EC 4.1.1.20). Catalysed by diaminopimelate decarboxylase: lysA (y3184).

Further reactions
* 2-Oxoadipate <=> L-2-Aminoadipate. L-2-Aminoadipate + 2-Oxoglutarate <=> 2-Oxoadipate + L-Glutamate (R01939, EC 2.6.1.39). Catalysed by 2-aminoadipate transaminase: y2375.
* meso-2,6-Diaminoheptanedioate => UDP-N-acetylmuramoyl-L-alanyl-gamma-D-glutamyl-meso-2,6-diaminopimelate. ATP + UDP-N-acetylmuramoyl-L-alanyl-D-glutamate + meso-2,6-Diaminoheptanedioate <=> ADP + Orthophosphate + UDP-N-acetylmuramoyl-L-alanyl-gamma-D-glutamyl-meso-2,6-diaminopimelate (R02788, EC 6.3.2.13). Catalysed by UDP-N-acetylmuramoyl-L-alanyl-D-glutamate--2,6-diaminopimelate ligase: murE (y3631).
* UDP-N-acetylmuramoyl-L-alanyl-gamma-D-glutamyl-meso-2,6-diaminopimelate => UDP-N-acetylmuramoyl-L-alanyl-D-glutamyl-6-carboxy-L-lysyl-D-alanyl-D-alanine. ATP + UDP-N-acetylmuramoyl-L-alanyl-gamma-D-glutamyl-meso-2,6-diaminopimelate + D-Alanyl-D-alanine <=> ADP + Orthophosphate + UDP-N-acetylmuramoyl-L-alanyl-D-glutamyl-6-carboxy-L-lysyl-D-alanyl-D-alanine (R04617, EC 6.3.2.10). Catalysed by UDP-N-acetylmuramoyl-tripeptide--D-alanyl-D-alanine ligase: murF (y3630).
* L-Homoserine <=> L-Aspartate 4-semialdehyde. L-Homoserine + NAD+ <=> L-Aspartate 4-semialdehyde + NADH + H+ (R01773, EC 1.1.1.3). Catalysed by bifunctional aspartokinase / homoserine dehydrogenase 1: thrA; bifunctional aspartokinase / homoserine dehydrogenase 2: metL.
* L-Homoserine <=> L-Aspartate 4-semialdehyde. L-Homoserine + NADP+ <=> L-Aspartate 4-semialdehyde + NADPH + H+ (R01775, EC 1.1.1.3). Catalysed by bifunctional aspartokinase / homoserine dehydrogenase 1: thrA; bifunctional aspartokinase / homoserine dehydrogenase 2: metL.

This pathway is Lysine biosynthesis - Yersinia pestis KIM10+ (biovar Mediaevalis).
KEGG pathway ypk00300
Class: Metabolism > Amino acid metabolism

Modules complete in this genome
* Lysine biosynthesis, succinyl-DAP pathway, aspartate => lysine (M00016)
